One subsystem of candida_albicans (mohammadmirhakkak/Candida-albicans-microbiome-interaction), a genome-scale metabolic model of Candida albicans: 5 reactions and 2 genes.
The model file names no subsystems; reactions are grouped by the subsystem or pathway that their identifiers have in BiGG, VMH, KEGG or MetaCyc, so a group may be only a fragment of its pathway.

1. L-Homoserine:NAD+ oxidoreductase
   NADH + L-aspartate-semialdehyde → NAD(+) + L-homoserine  (cytosol)
   Genes: HOM6 [CAALFM_C102620CA]

2. Glycine:2-oxoglutarate aminotransferase
   L-glutamate + glyoxylate → 2-oxoglutarate + glycine  (cytosol)

3. S-Adenosyl-L-methionine:glycine N-methyltransferase
   S-adenosyl-L-methionine + glycine ⇌ S-adenosyl-L-homocysteine + sarcosine  (cytosol)

4. p-Cumic alcohol:NADP+ oxidoreductase
   H2O + NADP(+) + betaine aldehyde → NADPH + glycine betaine  (cytosol)

5. choline dehydrogenase
   NADH + betaine aldehyde → NAD(+) + choline  (cytosol)
   Genes: ADH2 [CAALFM_C108330CA]

Subsystem: Glycine, serine and threonine metabolism